# Biosynthesis of nucleotide sugars - Plesiomonas shigelloides
KEGG pathway pshi01250
Organism: Plesiomonas shigelloides (Prokaryotes > Bacteria > Enterobacteria > Plesiomonas)
Derived from the reference map by orthology, which does not show that the pathway is active here.
Only part of this genome's gene assignments is listed here.
Class: Pathway map

UDP-MurNAc biosynthesis, Fru-6P => UDP-MurNAc (module M00995, complete in this genome):
1. D-Fructose 6-phosphate => D-Glucosamine 6-phosphate. L-Glutamine + D-Fructose 6-phosphate <=> L-Glutamate + D-Glucosamine 6-phosphate (R00768, EC 2.6.1.16). Catalysed by glutamine---fructose-6-phosphate transaminase (isomerizing): glmS (SAMEA2665130_0007).
2. D-Glucosamine 6-phosphate => alpha-D-Glucosamine 1-phosphate. alpha-D-Glucosamine 1-phosphate <=> D-Glucosamine 6-phosphate (R02060, EC 5.4.2.10). Catalysed by phosphoglucosamine mutase: glmM (SAMEA2665130_2570).
3. alpha-D-Glucosamine 1-phosphate => N-Acetyl-alpha-D-glucosamine 1-phosphate. Acetyl-CoA + alpha-D-Glucosamine 1-phosphate <=> CoA + N-Acetyl-alpha-D-glucosamine 1-phosphate (R05332, EC 2.3.1.157). Catalysed by bifunctional UDP-N-acetylglucosamine pyrophosphorylase / glucosamine-1-phosphate N-acetyltransferase: glmU (SAMEA2665130_0005).
4. N-Acetyl-alpha-D-glucosamine 1-phosphate => UDP-N-acetyl-alpha-D-glucosamine. UTP + N-Acetyl-alpha-D-glucosamine 1-phosphate <=> Diphosphate + UDP-N-acetyl-alpha-D-glucosamine (R00416, EC 2.7.7.23). Catalysed by bifunctional UDP-N-acetylglucosamine pyrophosphorylase / glucosamine-1-phosphate N-acetyltransferase: glmU.
5. UDP-N-acetyl-alpha-D-glucosamine => UDP-N-acetyl-3-(1-carboxyvinyl)-D-glucosamine. Phosphoenolpyruvate + UDP-N-acetyl-alpha-D-glucosamine <=> UDP-N-acetyl-3-(1-carboxyvinyl)-D-glucosamine + Orthophosphate (R00660, EC 2.5.1.7). Catalysed by UDP-N-acetylglucosamine 1-carboxyvinyltransferase: murA (SAMEA2665130_0361).
6. UDP-N-acetyl-3-(1-carboxyvinyl)-D-glucosamine => UDP-N-acetylmuramate. UDP-N-acetylmuramate + NAD+ <=> UDP-N-acetyl-3-(1-carboxyvinyl)-D-glucosamine + NADH + H+ (R03191, EC 1.3.1.98). Catalysed by UDP-N-acetylmuramate dehydrogenase: murB (SAMEA2665130_2801). Alternatively: UDP-N-acetylmuramate + NADP+ <=> UDP-N-acetyl-3-(1-carboxyvinyl)-D-glucosamine + NADPH + H+ (R03192, EC 1.3.1.98). Catalysed by UDP-N-acetylmuramate dehydrogenase: murB.

ADP-LDmanHep biosynthesis, sedoheptulose-7P => ADP-LDmanHep (module M00064, complete in this genome):
1. Sedoheptulose 7-phosphate <=> D-glycero-beta-D-manno-Heptose 7-phosphate (R05645, EC 5.3.1.28). Catalysed by D-sedoheptulose 7-phosphate isomerase: gmhA (SAMEA2665130_0547).
2. D-glycero-beta-D-manno-Heptose 7-phosphate => D-glycero-beta-D-manno-Heptose 1,7-bisphosphate. ATP + D-glycero-beta-D-manno-Heptose 7-phosphate <=> ADP + D-glycero-beta-D-manno-Heptose 1,7-bisphosphate (R05646, EC 2.7.1.167). Catalysed by D-beta-D-heptose 7-phosphate kinase / D-beta-D-heptose 1-phosphate adenosyltransferase: hldE (SAMEA2665130_0471).
3. D-glycero-beta-D-manno-Heptose 1,7-bisphosphate => D-glycero-beta-D-manno-Heptose 1-phosphate. D-glycero-beta-D-manno-Heptose 1,7-bisphosphate + H2O <=> D-glycero-beta-D-manno-Heptose 1-phosphate + Orthophosphate (R05647, EC 3.1.3.82). Catalysed by D-glycero-D-manno-heptose 1,7-bisphosphate phosphatase: gmhB (SAMEA2665130_2458).
4. D-glycero-beta-D-manno-Heptose 1-phosphate => ADP-D-glycero-beta-D-manno-heptose. ATP + D-glycero-beta-D-manno-Heptose 1-phosphate <=> Diphosphate + ADP-D-glycero-beta-D-manno-heptose (R05644, EC 2.7.7.70). Catalysed by D-beta-D-heptose 7-phosphate kinase / D-beta-D-heptose 1-phosphate adenosyltransferase: hldE.
5. ADP-D-glycero-beta-D-manno-heptose <=> ADP-L-glycero-beta-D-manno-heptose (R05176, EC 5.1.3.20). Catalysed by ADP-L-glycero-D-manno-heptose 6-epimerase: hldD (SAMEA2665130_2882).

CMP-KDO biosynthesis, ribulose-5P => CMP-KDO (module M00063, complete in this genome):
1. D-Ribulose 5-phosphate => D-Arabinose 5-phosphate. D-Arabinose 5-phosphate <=> D-Ribulose 5-phosphate (R01530, EC 5.3.1.13). Catalysed by arabinose-5-phosphate isomerase: kdsD (SAMEA2665130_0354).
2. D-Arabinose 5-phosphate => 3-Deoxy-D-manno-octulosonate 8-phosphate. 3-Deoxy-D-manno-octulosonate 8-phosphate + Orthophosphate <=> Phosphoenolpyruvate + D-Arabinose 5-phosphate + H2O (R03254, EC 2.5.1.55). Catalysed by 2-dehydro-3-deoxyphosphooctonate aldolase (KDO 8-P synthase): kdsA (SAMEA2665130_1009).
3. 3-Deoxy-D-manno-octulosonate 8-phosphate => 3-Deoxy-D-manno-octulosonate. 3-Deoxy-D-manno-octulosonate 8-phosphate + H2O <=> 3-Deoxy-D-manno-octulosonate + Orthophosphate (R03350, EC 3.1.3.45). Catalysed by 3-deoxy-D-manno-octulosonate 8-phosphate phosphatase (KDO 8-P phosphatase): kdsC (SAMEA2665130_0353).
4. 3-Deoxy-D-manno-octulosonate => CMP-3-deoxy-D-manno-octulosonate. CTP + 3-Deoxy-D-manno-octulosonate <=> Diphosphate + CMP-3-deoxy-D-manno-octulosonate (R03351, EC 2.7.7.38). Catalysed by 3-deoxy-manno-octulosonate cytidylyltransferase (CMP-KDO synthetase): kdsB (SAMEA2665130_1232).

dTDP-L-Rha biosynthesis, Glc-1P => dTDP-L-Rha (module M00793, complete in this genome):
1. D-Glucose 1-phosphate => dTDP-glucose. dTTP + D-Glucose 1-phosphate <=> Diphosphate + dTDP-glucose (R02328, EC 2.7.7.24). Catalysed by glucose-1-phosphate thymidylyltransferase: rmlA2 (SAMEA2665130_3010).
2. dTDP-glucose => dTDP-4-oxo-6-deoxy-D-glucose. dTDP-glucose <=> dTDP-4-oxo-6-deoxy-D-glucose + H2O (R06513, EC 4.2.1.46). Catalysed by dTDP-glucose 4,6-dehydratase: rffG_2 (SAMEA2665130_3011).
3. dTDP-4-oxo-6-deoxy-D-glucose <=> dTDP-4-dehydro-beta-L-rhamnose (R06514, EC 5.1.3.13). Catalysed by dTDP-4-dehydrorhamnose 3,5-epimerase: rmlC (SAMEA2665130_0123).
4. dTDP-4-dehydro-beta-L-rhamnose => dTDP-L-rhamnose. dTDP-L-rhamnose + NADP+ <=> dTDP-4-dehydro-beta-L-rhamnose + NADPH + H+ (R02777, EC 1.1.1.133). Catalysed by dTDP-4-dehydrorhamnose reductase: rfbD (SAMEA2665130_0124).

UDP-GalNAcA biosynthesis, UDP-GlcNAc => UDP-GalNAcA (module M01036, complete in this genome):
1. UDP-N-acetyl-alpha-D-glucosamine => UDP-N-acetyl-2-amino-2-deoxy-D-glucuronate. UDP-N-acetyl-alpha-D-glucosamine + 2 NAD+ + H2O <=> UDP-N-acetyl-2-amino-2-deoxy-D-glucuronate + 2 NADH + 2 H+ (R00421, EC 1.1.1.136). Catalysed by UDP-N-acetyl-D-glucosamine/UDP-N-acetyl-D-galactosamine dehydrogenase: tuaD_1 (SAMEA2665130_0110).
2. UDP-N-acetyl-2-amino-2-deoxy-D-glucuronate <=> UDP-N-acetyl-D-galactosaminuronic acid (R08706, EC 5.1.3.45). Catalysed by UDP-N-acetylglucosamine/UDP-N-acetyl-alpha-D-glucosaminouronate 4-epimerase: strE (SAMEA2665130_0111).
3. From the substrate of step 1: UDP-N-acetyl-alpha-D-glucosamine <=> UDP-N-acetyl-D-galactosamine (R00418, EC 5.1.3.7). Catalysed by UDP-N-acetylglucosamine/UDP-N-acetyl-alpha-D-glucosaminouronate 4-epimerase: strE.
4. UDP-N-acetyl-D-galactosamine => UDP-N-acetyl-D-galactosaminuronic acid. UDP-N-acetyl-D-galactosamine + 2 NAD+ + H2O <=> UDP-N-acetyl-D-galactosaminuronic acid + 2 NADH + 2 H+ (R06894, EC 1.1.1.-). Catalysed by UDP-N-acetyl-D-glucosamine/UDP-N-acetyl-D-galactosamine dehydrogenase: tuaD_1.

dTDP-D-Fuc4NAc biosynthesis, Glc-1P => dTDP-D-Fuc4NAc (module M01025, complete in this genome):
1. D-Glucose 1-phosphate => dTDP-glucose. Reaction R02328 (rmlA2), as in step 1 of module M00793.
2. dTDP-glucose => dTDP-4-oxo-6-deoxy-D-glucose. Reaction R06513 (rffG_2), as in step 2 of module M00793.
3. dTDP-4-oxo-6-deoxy-D-glucose => dTDP-4-amino-4,6-dideoxy-D-galactose. dTDP-4-amino-4,6-dideoxy-D-galactose + 2-Oxoglutarate <=> dTDP-4-oxo-6-deoxy-D-glucose + L-Glutamate (R04438, EC 2.6.1.59). Catalysed by dTDP-4-amino-4,6-dideoxygalactose transaminase: arnB_3 (SAMEA2665130_3008).
4. dTDP-4-amino-4,6-dideoxy-D-galactose => dTDP-4-acetamido-4,6-dideoxy-alpha-D-galactose. Acetyl-CoA + dTDP-4-amino-4,6-dideoxy-D-galactose <=> CoA + dTDP-4-acetamido-4,6-dideoxy-alpha-D-galactose (R10142, EC 2.3.1.210). Catalysed by dTDP-4-amino-4,6-dideoxy-D-galactose acyltransferase: SAMEA2665130_3009.

UDP-D-FucNAc4N biosynthesis, UDP-GlcNAc => UDP-D-FucNAc4N (module M01037, complete in this genome):
1. UDP-N-acetyl-alpha-D-glucosamine => UDP-2-acetamido-4-dehydro-2,6-dideoxyglucose. UDP-N-acetyl-alpha-D-glucosamine <=> UDP-2-acetamido-4-dehydro-2,6-dideoxyglucose + H2O (R10266, EC 4.2.1.135). Catalysed by UDP-N-acetylglucosamine 4,6-dehydratase: capD_1 (SAMEA2665130_0118).
2. UDP-2-acetamido-4-dehydro-2,6-dideoxyglucose <=> UDP-2-acetamido-4-amino-2,4,6-trideoxy-D-galactose (R13087). Catalysed by UDP-4-amino-4-deoxy-L-arabinose-oxoglutarate aminotransferase: arnB_1 (SAMEA2665130_0116).

UDP-GlcA/GalA biosynthesis, UDP-Glc => UDP-GlcA => UDP-GalA (module M00999, complete in this genome):
1. UDP-glucose => UDP-glucuronate. UDP-glucose + H2O + 2 NAD+ <=> UDP-glucuronate + 2 NADH + 2 H+ (R00286, EC 1.1.1.22). Catalysed by UDPglucose 6-dehydrogenase: tuaD_2 (SAMEA2665130_2083).
2. UDP-glucuronate <=> UDP-D-galacturonate (R01385, EC 5.1.3.6). Catalysed by UDP-glucuronate 4-epimerase: rffG_1 (SAMEA2665130_2082).

UDP-ManNAcA biosynthesis, UDP-GlcNAc => UDP-ManNAcA (module M01014, complete in this genome):
1. UDP-N-acetyl-alpha-D-glucosamine <=> UDP-N-acetyl-D-mannosamine (R00420, EC 5.1.3.14). Catalysed by UDP-N-acetylglucosamine 2-epimerase (non-hydrolysing): wecB (SAMEA2665130_3013).
2. UDP-N-acetyl-D-mannosamine => UDP-N-acetyl-D-mannosaminouronate. UDP-N-acetyl-D-mannosamine + 2 NAD+ + H2O <=> UDP-N-acetyl-D-mannosaminouronate + 2 NADH + 2 H+ (R03317, EC 1.1.1.336). Catalysed by UDP-N-acetyl-D-mannosaminuronic acid dehydrogenase: ywqF (SAMEA2665130_3012).

UDP-Glc biosynthesis, Glc => UDP-Glc (module M00549, partly present):
1. alpha-D-Glucose => alpha-D-Glucose 6-phosphate. Reaction R01786 or R02189.
2. alpha-D-Glucose 6-phosphate => D-Glucose 1-phosphate. D-Glucose 1-phosphate <=> alpha-D-Glucose 6-phosphate (R00959, EC 5.4.2.2). Catalysed by phosphoglucomutase: pgm (SAMEA2665130_2204).
3. D-Glucose 1-phosphate => UDP-glucose. UTP + D-Glucose 1-phosphate <=> Diphosphate + UDP-glucose (R00289, EC 2.7.7.9). Catalysed by UTP--glucose-1-phosphate uridylyltransferase: galU (SAMEA2665130_2085).

GDP-DDmanHep biosynthesis, sedoheptulose-7P => GDP-DDmanHep (module M01028, partly present):
1. Sedoheptulose 7-phosphate <=> D-glycero-alpha-D-manno-Heptose 7-phosphate (R09769, EC 5.3.1.28). Catalysed by D-sedoheptulose 7-phosphate isomerase: gmhA.
2. D-glycero-alpha-D-manno-Heptose 7-phosphate => D-glycero-alpha-D-manno-Heptose 1,7-bisphosphate. Reaction R09770.
3. D-glycero-alpha-D-manno-Heptose 1,7-bisphosphate => D-glycero-alpha-D-manno-Heptose 1-phosphate. D-glycero-alpha-D-manno-Heptose 1,7-bisphosphate + H2O <=> D-glycero-alpha-D-manno-Heptose 1-phosphate + Orthophosphate (R09771, EC 3.1.3.83). Catalysed by D-glycero-D-manno-heptose 1,7-bisphosphate phosphatase: gmhB.
4. D-glycero-alpha-D-manno-Heptose 1-phosphate => GDP-D-glycero-alpha-D-manno-heptose. Reaction R09772.

UDP-MurNAc biosynthesis, anhMurNAc => UDP-MurNAc (module M00996, partly present):
1. 1,6-Anhydro-N-acetyl-beta-muramate => N-Acetylmuramic acid 6-phosphate. ATP + 1,6-Anhydro-N-acetyl-beta-muramate + H2O <=> ADP + N-Acetylmuramic acid 6-phosphate (R12755, EC 2.7.1.170). Catalysed by anhydro-N-acetylmuramic acid kinase: anmK (SAMEA2665130_1857).
2. N-Acetylmuramic acid 6-phosphate => N-Acetylmuramate. N-Acetylmuramic acid 6-phosphate + H2O <=> N-Acetylmuramate + Orthophosphate (R11785, EC 3.1.3.105). Catalysed by N-acetyl-D-muramate 6-phosphate phosphatase: gph_2 (SAMEA2665130_1992).
3. N-Acetylmuramate => N-Acetylmuramic acid alpha-1-phosphate. Reaction R11024.
4. N-Acetylmuramic acid alpha-1-phosphate => UDP-N-acetylmuramate. Reaction R11025.

Further reactions:
  UDP-N-acetyl-alpha-D-glucosamine => UDP-2-acetamido-2,6-dideoxy-beta-L-arabino-hexos-4-ulose. UDP-N-acetyl-alpha-D-glucosamine <=> UDP-2-acetamido-2,6-dideoxy-beta-L-arabino-hexos-4-ulose + H2O (R09697, EC 4.2.1.115). Catalysed by UDP-N-acetylglucosamine 4,6-dehydratase: capD_2 (SAMEA2665130_0849).
  Pseudaminic acid => CMP-pseudaminic acid. Pseudaminic acid + CTP <=> CMP-pseudaminic acid + Diphosphate (R09843, EC 2.7.7.81). Catalysed by pseudaminic acid cytidylyltransferase: neuA (SAMEA2665130_0847).
  N-Acetyl-D-glucosamine => N-Acetyl-D-glucosamine 6-phosphate. ATP + N-Acetyl-D-glucosamine <=> ADP + N-Acetyl-D-glucosamine 6-phosphate (R01201, EC 2.7.1.59). Catalysed by N-acetylglucosamine kinase: nagK (SAMEA2665130_1706).
  UDP-glucose <=> UDP-alpha-D-galactose (R00291, EC 5.1.3.2). Catalysed by UDP-glucose 4-epimerase: SAMEA2665130_1373, galE (SAMEA2665130_2084).
  UDP-N-acetyl-D-galactosaminuronic acid <=> UDP-2-acetamido-2-deoxy-L-altruronic acid (R13088). Catalysed by UDP-GalNAcA 5-epimerase: SAMEA2665130_0114.
  alpha-D-Glucose 6-phosphate <=> D-Fructose 6-phosphate (R13199, EC 5.3.1.9). Catalysed by glucose-6-phosphate isomerase: pgi (SAMEA2665130_2720).

Modules complete in this genome:
  CMP-KDO biosynthesis, ribulose-5P => CMP-KDO (M00063)
  ADP-LDmanHep biosynthesis, sedoheptulose-7P => ADP-LDmanHep (M00064)
  dTDP-L-Rha biosynthesis, Glc-1P => dTDP-L-Rha (M00793)
  UDP-GlcNAc biosynthesis, prokaryotes, Fru-6P => UDP-GlcNAc (M00909)
  UDP-MurNAc biosynthesis, Fru-6P => UDP-MurNAc (M00995)
  UDP-D-FucNAc4N biosynthesis, UDP-GlcNAc => UDP-D-FucNAc4N (M01037)
  UDP-GalNAcA biosynthesis, UDP-GlcNAc => UDP-GalNAcA (M01036)
  UDP-GlcA/GalA biosynthesis, UDP-Glc => UDP-GlcA => UDP-GalA (M00999)
  UDP-ManNAcA biosynthesis, UDP-GlcNAc => UDP-ManNAcA (M01014)
  dTDP-D-Fuc4NAc biosynthesis, Glc-1P => dTDP-D-Fuc4NAc (M01025)
